One subsystem of Pseudomonas_E_qingdaonensis_S29_bc29__testmultiplegenomes.RAST.fbamodel (TheMEMOLab/SalmonMicrobialGenomeAtlas_SMGA), a genome-scale metabolic model of an organism or community that the file does not name: 15 reactions and 34 genes.
The model file names no subsystems; reactions are grouped by the subsystem or pathway that their identifiers have in BiGG, VMH, KEGG or MetaCyc, so a group may be only a fragment of its pathway.

1. isocitrate glyoxylate lyase succinate forming, EC 4.1.3.1
   Isocitrate -> Succinate + Glyoxalate  (cytosol_0)
   Genes: Pseudomonas_E_qingdaonensis_S29_bc29__testmultiplegenomes.RAST.CDS.928

2. Glycolate:NADP+ oxidoreductase, EC 1.1.1.26, 1.1.1.79
   NADPH + Glyoxalate + H+ -> NADP + Glycolate  (cytosol_0)
   Genes: Pseudomonas_E_qingdaonensis_S29_bc29__testmultiplegenomes.RAST.CDS.5951 or Pseudomonas_E_qingdaonensis_S29_bc29__testmultiplegenomes.RAST.CDS.5951

3. Glycolate oxygen 2 oxidoreductase, EC 1.1.3.15
   O2 + Glycolate -> H2O2 + Glyoxalate  (cytosol_0)
   Genes: Pseudomonas_E_qingdaonensis_S29_bc29__testmultiplegenomes.RAST.CDS.816 or Pseudomonas_E_qingdaonensis_S29_bc29__testmultiplegenomes.RAST.CDS.817 or Pseudomonas_E_qingdaonensis_S29_bc29__testmultiplegenomes.RAST.CDS.815

4. Glycolate:NAD+ oxidoreductase, EC 1.1.1.26, 1.1.1.29, 1.1.99.14
   NADH + Glyoxalate + H+ -> NAD + Glycolate  (cytosol_0)
   Genes: Pseudomonas_E_qingdaonensis_S29_bc29__testmultiplegenomes.RAST.CDS.5951

5. glyoxylate carboxy lyase dimerizing tartronate semialdehyde forming, EC 4.1.1.47
   2 Glyoxalate + H+ -> CO2 + Tartronate semialdehyde  (cytosol_0)
   Genes: Pseudomonas_E_qingdaonensis_S29_bc29__testmultiplegenomes.RAST.CDS.2758 or Pseudomonas_E_qingdaonensis_S29_bc29__testmultiplegenomes.RAST.CDS.2757

6. Glycerate NAD plus oxidoreductase, EC 1.1.1.60
   NAD + Glycerate <-> NADH + H+ + Tartronate semialdehyde  (cytosol_0)
   Genes: Pseudomonas_E_qingdaonensis_S29_bc29__testmultiplegenomes.RAST.CDS.2760

7. hydroxypyruvate aldose ketose isomerase, EC 5.3.1.22
   Hydroxypyruvate <-> Tartronate semialdehyde  (cytosol_0)
   Genes: Pseudomonas_E_qingdaonensis_S29_bc29__testmultiplegenomes.RAST.CDS.2759

8. Glycerate NADP plus oxidoreductase, EC 1.1.1.60
   NADP + Glycerate <-> NADPH + H+ + Tartronate semialdehyde  (cytosol_0)
   Genes: Pseudomonas_E_qingdaonensis_S29_bc29__testmultiplegenomes.RAST.CDS.2760

9. 4 hydroxy 2 oxoglutarate glyoxylate lyase pyruvate forming, EC 4.1.3.16, 4.1.3.42
   4-Hydroxy-2-oxoglutarate <-> Pyruvate + Glyoxalate  (cytosol_0)
   Genes: Pseudomonas_E_qingdaonensis_S29_bc29__testmultiplegenomes.RAST.CDS.3458 and Pseudomonas_E_qingdaonensis_S29_bc29__testmultiplegenomes.RAST.CDS.3458

10. hydrogen-peroxide:hydrogen-peroxide oxidoreductase, EC 1.11.1.21, 1.11.1.6
   2 H2O + O2 -> 2 H2O2  (cytosol_0)
   Genes: Pseudomonas_E_qingdaonensis_S29_bc29__testmultiplegenomes.RAST.CDS.2284 or (Pseudomonas_E_qingdaonensis_S29_bc29__testmultiplegenomes.RAST.CDS.5548 or Pseudomonas_E_qingdaonensis_S29_bc29__testmultiplegenomes.RAST.CDS.5547) or Pseudomonas_E_qingdaonensis_S29_bc29__testmultiplegenomes.RAST.CDS.4673

11. glycolaldehyde:NAD+ oxidoreductase, EC 1.2.1.21
   H2O + NAD + Glycolaldehyde -> NADH + 2 H+ + Glycolate  (cytosol_0)
   Genes: Pseudomonas_E_qingdaonensis_S29_bc29__testmultiplegenomes.RAST.CDS.802 or Pseudomonas_E_qingdaonensis_S29_bc29__testmultiplegenomes.RAST.CDS.803

12. 10-Formyltetrahydrofolate amidohydrolase, EC 3.5.1.10
   H2O + 10-Formyltetrahydrofolate -> Formate + H+ + Tetrahydrofolate  (cytosol_0)
   Genes: Pseudomonas_E_qingdaonensis_S29_bc29__testmultiplegenomes.RAST.CDS.5346 or Pseudomonas_E_qingdaonensis_S29_bc29__testmultiplegenomes.RAST.CDS.6124

13. Formate:NAD+ oxidoreductase, EC 1.17.1.9, 1.2.1.2
   NAD + Formate -> NADH + CO2  (cytosol_0)
   Genes: (Pseudomonas_E_qingdaonensis_S29_bc29__testmultiplegenomes.RAST.CDS.5560 or Pseudomonas_E_qingdaonensis_S29_bc29__testmultiplegenomes.RAST.CDS.1250) or (Pseudomonas_E_qingdaonensis_S29_bc29__testmultiplegenomes.RAST.CDS.5556 or Pseudomonas_E_qingdaonensis_S29_bc29__testmultiplegenomes.RAST.CDS.5557 or Pseudomonas_E_qingdaonensis_S29_bc29__testmultiplegenomes.RAST.CDS.5558) or Pseudomonas_E_qingdaonensis_S29_bc29__testmultiplegenomes.RAST.CDS.4477 or (Pseudomonas_E_qingdaonensis_S29_bc29__testmultiplegenomes.RAST.CDS.1253 or Pseudomonas_E_qingdaonensis_S29_bc29__testmultiplegenomes.RAST.CDS.1252) or (Pseudomonas_E_qingdaonensis_S29_bc29__testmultiplegenomes.RAST.CDS.5559 or Pseudomonas_E_qingdaonensis_S29_bc29__testmultiplegenomes.RAST.CDS.1251)

14. L-Glutamate:ferredoxin oxidoreductase (transaminating), EC 1.4.7.1
   2-Oxoglutarate + L-Glutamine + 2 H+ + 2 Reducedferredoxin -> 2 L-Glutamate + 2 Oxidizedferredoxin  (cytosol_0)
   Genes: Pseudomonas_E_qingdaonensis_S29_bc29__testmultiplegenomes.RAST.CDS.4446 or Pseudomonas_E_qingdaonensis_S29_bc29__testmultiplegenomes.RAST.CDS.6266

15. 2-Phosphoglycolate phosphohydrolase, EC 3.1.3.18
   H2O + 2-Phosphoglycolate -> Phosphate + Glycolate  (cytosol_0)
   Genes: (Pseudomonas_E_qingdaonensis_S29_bc29__testmultiplegenomes.RAST.CDS.4701 or Pseudomonas_E_qingdaonensis_S29_bc29__testmultiplegenomes.RAST.CDS.5470) or Pseudomonas_E_qingdaonensis_S29_bc29__testmultiplegenomes.RAST.CDS.279 or Pseudomonas_E_qingdaonensis_S29_bc29__testmultiplegenomes.RAST.CDS.279 or Pseudomonas_E_qingdaonensis_S29_bc29__testmultiplegenomes.RAST.CDS.412

Genes: Pseudomonas_E_qingdaonensis_S29_bc29__testmultiplegenomes.RAST.CDS.928, Pseudomonas_E_qingdaonensis_S29_bc29__testmultiplegenomes.RAST.CDS.5951, Pseudomonas_E_qingdaonensis_S29_bc29__testmultiplegenomes.RAST.CDS.2284, Pseudomonas_E_qingdaonensis_S29_bc29__testmultiplegenomes.RAST.CDS.5548, Pseudomonas_E_qingdaonensis_S29_bc29__testmultiplegenomes.RAST.CDS.5547, Pseudomonas_E_qingdaonensis_S29_bc29__testmultiplegenomes.RAST.CDS.4673, Pseudomonas_E_qingdaonensis_S29_bc29__testmultiplegenomes.RAST.CDS.5560, Pseudomonas_E_qingdaonensis_S29_bc29__testmultiplegenomes.RAST.CDS.1250, Pseudomonas_E_qingdaonensis_S29_bc29__testmultiplegenomes.RAST.CDS.5556, Pseudomonas_E_qingdaonensis_S29_bc29__testmultiplegenomes.RAST.CDS.5557, Pseudomonas_E_qingdaonensis_S29_bc29__testmultiplegenomes.RAST.CDS.5558, Pseudomonas_E_qingdaonensis_S29_bc29__testmultiplegenomes.RAST.CDS.4477, Pseudomonas_E_qingdaonensis_S29_bc29__testmultiplegenomes.RAST.CDS.1253, Pseudomonas_E_qingdaonensis_S29_bc29__testmultiplegenomes.RAST.CDS.1252, Pseudomonas_E_qingdaonensis_S29_bc29__testmultiplegenomes.RAST.CDS.5559, Pseudomonas_E_qingdaonensis_S29_bc29__testmultiplegenomes.RAST.CDS.1251, Pseudomonas_E_qingdaonensis_S29_bc29__testmultiplegenomes.RAST.CDS.2760, Pseudomonas_E_qingdaonensis_S29_bc29__testmultiplegenomes.RAST.CDS.2759, Pseudomonas_E_qingdaonensis_S29_bc29__testmultiplegenomes.RAST.CDS.802, Pseudomonas_E_qingdaonensis_S29_bc29__testmultiplegenomes.RAST.CDS.803, Pseudomonas_E_qingdaonensis_S29_bc29__testmultiplegenomes.RAST.CDS.2758, Pseudomonas_E_qingdaonensis_S29_bc29__testmultiplegenomes.RAST.CDS.2757, Pseudomonas_E_qingdaonensis_S29_bc29__testmultiplegenomes.RAST.CDS.816, Pseudomonas_E_qingdaonensis_S29_bc29__testmultiplegenomes.RAST.CDS.817, Pseudomonas_E_qingdaonensis_S29_bc29__testmultiplegenomes.RAST.CDS.815, Pseudomonas_E_qingdaonensis_S29_bc29__testmultiplegenomes.RAST.CDS.3458, Pseudomonas_E_qingdaonensis_S29_bc29__testmultiplegenomes.RAST.CDS.5346, Pseudomonas_E_qingdaonensis_S29_bc29__testmultiplegenomes.RAST.CDS.6124, Pseudomonas_E_qingdaonensis_S29_bc29__testmultiplegenomes.RAST.CDS.4446, Pseudomonas_E_qingdaonensis_S29_bc29__testmultiplegenomes.RAST.CDS.6266, Pseudomonas_E_qingdaonensis_S29_bc29__testmultiplegenomes.RAST.CDS.4701, Pseudomonas_E_qingdaonensis_S29_bc29__testmultiplegenomes.RAST.CDS.5470, Pseudomonas_E_qingdaonensis_S29_bc29__testmultiplegenomes.RAST.CDS.279, Pseudomonas_E_qingdaonensis_S29_bc29__testmultiplegenomes.RAST.CDS.412

Subsystem: Glyoxylate and dicarboxylate metabolism